Path2Models BMID000000140450: Terpenoid backbone biosynthesis
Organism: Mycobacterium tuberculosis (strain KZN 1435 / MDR)
19 reactions and 41 genes.
The model assigns no subsystems; reactions are grouped by the KEGG pathway of their KEGG reaction, so a group may be only a fragment of its pathway. Arrows are two-way because the pipeline did not curate directions.

1. Acetyl-CoA:acetyl-CoA C-acetyltransferase (MNXR341_i), EC 2.3.1.16, 2.3.1.9
   CoA + acetoacetyl-CoA(4-) <=> 2 acetyl-CoA(4-)  (intracellular)
   Genes: TBMG_00245 or TBMG_02127 or TBMG_02656 or TBMG_02847 or TBMG_02913 or TBMG_03075 or TBMG_03131 or TBMG_03562 or TBMG_03585 or TBMG_03595

2. 1-Deoxy-D-xylulose-5-phosphate pyruvate-lyase (carboxylating) (MNXR1819_i), EC 2.2.1.7
   H(+) + pyruvate + D-glyceraldehyde 3-phosphate <=> CO(2) + 1-deoxy-D-xylulose 5-phosphate(2-)  (intracellular)
   Genes: TBMG_01291 or TBMG_04107 or MetaCyc_GH8E_1337_MONOMER or MetaCyc_GH8E_3552_MONOMER or MetaCyc_GH8E_3553_MONOMER

3. 1-Deoxy-D-xylulose-5-phosphate isomeroreductase (MNXR1818_i), EC 1.1.1.267
   H(+) + NADPH + 1-deoxy-D-xylulose 5-phosphate(2-) <=> 2-C-methyl-D-erythritol 4-phosphate(2-) + NADP(+)  (intracellular)
   Genes: TBMG_01099 or MetaCyc_GH8E_1142_MONOMER

4. CTP: 2-C-Methyl-D-erythritol 4-phosphate cytidylyltransferase (MNXR3483_i), EC 2.7.7.60
   H(+) + diphosphate(3-) + 4-CDP-2-C-methyl-D-erythritol(2-) <=> H(+) + 2-C-methyl-D-erythritol 4-phosphate(2-) + CTP(3-)  (intracellular)
   Genes: TBMG_03621 or MetaCyc_GH8E_3749_MONOMER

5. dimethyallyl diphosphate:NADP+ oxidoreductase (MNXR57608_i), EC 1.17.1.2
   Dimethylallyl diphosphate + H2O + NADP(+) <=> H(+) + NADPH + 1-hydroxy-2-methyl-2-(E)-butenyl 4-diphosphate  (intracellular)
   Genes: TBMG_02873 or TBMG_03431 or MetaCyc_GH8E_2971_MONOMER or MetaCyc_GH8E_3554_MONOMER

6. (E)-4-hydroxy-3-methylbut-2-en-1-yl-diphosphate:oxidized ferredoxin oxidoreductase (hydrating) (MNXR57061_i), EC 1.17.7.1
   H(+) + 2-C-methyl-D-erythritol 2,4-cyclic diphosphate(2-) + 2 reduced ferredoxin <=> 2 oxidized ferredoxin + H2O + 1-hydroxy-2-methyl-2-(E)-butenyl 4-diphosphate  (intracellular)
   Genes: TBMG_01101 or MetaCyc_GH8E_1144_MONOMER

7. R08210 (MNXR55241_i), EC 1.17.1.2
   Dimethylallyl diphosphate + H2O + NAD(+) <=> H(+) + NADH(2-) + 1-hydroxy-2-methyl-2-(E)-butenyl 4-diphosphate  (intracellular)
   Genes: TBMG_02873 or TBMG_03431

8. isopentenyl-diphosphate:NAD(P)+ oxidoreductase (MNXR57060_i), EC 1.17.1.2
   H2O + NADP(+) + Isopentenyl diphosphate <=> H(+) + NADPH + 1-hydroxy-2-methyl-2-(E)-butenyl 4-diphosphate  (intracellular)
   Genes: TBMG_02873 or TBMG_03431 or MetaCyc_GH8E_2971_MONOMER or MetaCyc_GH8E_3554_MONOMER

9. isopentenyl-diphosphate:NAD+ oxidoreductase (MNXR55660_i), EC 1.17.1.2
   H2O + NAD(+) + Isopentenyl diphosphate <=> H(+) + NADH(2-) + 1-hydroxy-2-methyl-2-(E)-butenyl 4-diphosphate  (intracellular)
   Genes: TBMG_02873 or TBMG_03431

10. ATP:4-(Cytidine 5'-diphospho)-2-C-methyl-D-erythritol 2-phosphotransferase (MNXR1102_i), EC 2.7.1.148
   H(+) + 4-CDP-2-C-methyl-D-erythritol 2-phosphate + ADP <=> 4-CDP-2-C-methyl-D-erythritol(2-) + ATP  (intracellular)
   Genes: TBMG_02976 or MetaCyc_GH8E_3082_MONOMER

11. 2-Phospho-4-(cytidine 5'-diphospho)-2-C-methyl-D-erythritol CMP-lyase (cyclizing) (MNXR3474_i), EC 4.6.1.12
   4-CDP-2-C-methyl-D-erythritol 2-phosphate <=> 2-C-methyl-D-erythritol 2,4-cyclic diphosphate(2-) + CMP  (intracellular)
   Genes: TBMG_03620 or MetaCyc_GH8E_3748_MONOMER

12. Isopentenyl-diphosphate delta3-delta2-isomerase (MNXR55657_i), EC 5.3.3.2
   Dimethylallyl diphosphate <=> Isopentenyl diphosphate  (intracellular)
   Genes: TBMG_02250 or MetaCyc_GH8E_2327_MONOMER

13. GPPSYN-RXN (MNXR55238_i), EC 2.5.1.1, 2.5.1.10, 2.5.1.29
   Dimethylallyl diphosphate + Isopentenyl diphosphate <=> Geranyl diphosphate + diphosphate(3-)  (intracellular)
   Genes: TBMG_01809 or TBMG_03432 or TBMG_03449

14. Z-farnesyl diphosphate synthase (MNXR57259_i), EC 2.5.1.68
   3 H(+) + Geranyl diphosphate + Isopentenyl diphosphate <=> diphosphate(3-) + (2Z,6E)-Farnesyl diphosphate  (intracellular)
   Genes: TBMG_02901

15. (2Z,6E)-farnesyl-diphosphate:isopentenyl-diphosphate farnesylcistransferase (adding 7 isopentenyl units) (MNXR57410_i), EC 2.5.1.86
   7 Isopentenyl diphosphate + (2Z,6E)-Farnesyl diphosphate <=> 7 diphosphate(3-) + ω, mono-trans,octa-cis-decaprenyl diphosphate  (intracellular)
   Genes: TBMG_01614

16. Geranyl-diphosphate:isopentenyl-diphosphate geranyltrans-transferase (MNXR55607_i), EC 2.5.1.1, 2.5.1.10, 2.5.1.29
   Geranyl diphosphate + Isopentenyl diphosphate <=> diphosphate(3-) + Farnesyl diphosphate  (intracellular)
   Genes: TBMG_01809 or TBMG_03432 or TBMG_03449

17. trans,trans-Farnesyl-diphosphate:isopentenyl-diphosphate farnesyltranstransferase (MNXR55435_i), EC 2.5.1.29
   Farnesyl diphosphate + Isopentenyl diphosphate <=> diphosphate(3-) + Geranylgeranyl diphosphate  (intracellular)
   Genes: TBMG_01809 or TBMG_03432 or TBMG_03449 or MetaCyc_GH8E_1877_MONOMER

18. (2E,6E)-farnesyl-diphosphate:isopentenyl-diphosphate farnesyltranstransferase (adding 4 isopentenyl units) (MNXR57009_i), EC 2.5.1.30
   Farnesyl diphosphate + 4 Isopentenyl diphosphate <=> 4 diphosphate(3-) + all-trans-Heptaprenyl diphosphate  (intracellular)
   Genes: TBMG_00567 or TBMG_03000

19. (2E,6E)-farnesyl-diphosphate:isopentenyl-diphosphate cistransferase (adding 8 isopentenyl units) (MNXR55990_i), EC 2.5.1.31
   Farnesyl diphosphate + 8 Isopentenyl diphosphate <=> 8 diphosphate(3-) + Undecaprenyl diphosphate  (intracellular)
   Genes: MetaCyc_GH8E_1653_MONOMER or MetaCyc_GH8E_1654_MONOMER